NT5038 (franciscozorrilla/melanie_screen_GEMs): Alternate Carbon Metabolism
Organism: an organism or community that the file does not name
91 reactions and 43 genes.
The model file names no subsystems; reactions are grouped by the subsystem or pathway that their identifiers have in BiGG, VMH, KEGG or MetaCyc, so a group may be only a fragment of its pathway.

reaction | equation | compartment | EC | gene rule | PMID
S-Propane-1,2-diol facilitated transport | (S)-Propane-1,2-diol [extracellular space] ⇌ (S)-Propane-1,2-diol [cytosol] | several | - | - | -
Lacaldehyde reductase (S-propane-1,2-diol forming) | H+ + L-Lactaldehyde + Nicotinamide adenine dinucleotide - reduced ⇌ (S)-Propane-1,2-diol + Nicotinamide adenine dinucleotide | cytosol | 1.1.1.77 | - | -
Arabinose-5-phosphate isomerase | D-Ribulose 5-phosphate ⇌ D-Arabinose 5-phosphate | cytosol | 5.3.1.13 | - | -
Alpha-amylase | 1,4-alpha-D-glucan → Maltohexaose | cytosol | - | NZ_LR793266_1_1407 | -
Amylomaltase (maltohexaose) | Maltose + Maltohexaose → D-Glucose + Maltoheptaose | cytosol | 2.4.1.25 | NZ_LR793266_1_901 | -
Maltodextrin glucosidase (maltoheptaose) | H2O + Maltoheptaose → D-Glucose + Maltohexaose | cytosol | 3.2.1.20 | NZ_LR793266_1_1218 | -
Maltodextrin glucosidase (maltohexaose) | H2O + Maltohexaose → D-Glucose + Maltopentaose | cytosol | 3.2.1.20 | NZ_LR793266_1_1218 | -
Amylomaltase (maltopentaose) | Maltose + Maltopentaose → D-Glucose + Maltohexaose | cytosol | 2.4.1.25 | NZ_LR793266_1_901 | -
Maltodextrin phosphorylase (maltohexaose) | Maltohexaose + Phosphate ⇌ D-Glucose 1-phosphate + Maltopentaose | cytosol | 2.4.1.1 | NZ_LR793266_1_902 | -
Maltodextrin phosphorylase (maltopentaose) | Maltopentaose + Phosphate ⇌ D-Glucose 1-phosphate + Maltotetraose | cytosol | 2.4.1.1 | NZ_LR793266_1_902 | -
Maltodextrin phosphorylase (maltoheptaose) | Maltoheptaose + Phosphate ⇌ D-Glucose 1-phosphate + Maltohexaose | cytosol | 2.4.1.1 | NZ_LR793266_1_902 | -
Phosphoglucomutase | D-Glucose 1-phosphate ⇌ D-Glucose 6-phosphate | cytosol | 5.4.2.5 | NZ_LR793266_1_300 or NZ_LR793266_1_694 | -
Alpha,alpha-trehalose-phosphate synthase (UDP-forming) | D-Glucose 6-phosphate + UDPglucose → H+ + Alpha,alpha'-Trehalose 6-phosphate + UDP | cytosol | 2.4.1.15 | - | -
Trehalose-6-phosphate hydrolase | H2O + Alpha,alpha'-Trehalose 6-phosphate → D-Glucose 6-phosphate + D-Glucose | cytosol | 3.2.1.93 | NZ_LR793266_1_1218 or NZ_LR793266_1_1776 | -
UDPglucose--hexose-1-phosphate uridylyltransferase | Alpha-D-Galactose 1-phosphate + UDPglucose ⇌ D-Glucose 1-phosphate + UDPgalactose | cytosol | 2.7.7.12 | - | -
UDPglucose 4-epimerase | UDPglucose ⇌ UDPgalactose | cytosol | 5.1.3.2 | NZ_LR793266_1_1214 or NZ_LR793266_1_797 | -
Amylomaltase (maltotetraose) | Maltose + Maltotetraose → D-Glucose + Maltopentaose | cytosol | 2.4.1.25 | NZ_LR793266_1_901 | -
Maltodextrin glucosidase (maltopentaose) | H2O + Maltopentaose → D-Glucose + Maltotetraose | cytosol | 3.2.1.74 | NZ_LR793266_1_1218 | -
Maltodextrin glucosidase (maltotetraose) | H2O + Maltotetraose → D-Glucose + Maltotriose | cytosol | - | NZ_LR793266_1_1218 | -
Amylomaltase (maltotriose) | Maltose + Maltotriose → D-Glucose + Maltotetraose | cytosol | 2.4.1.25 | NZ_LR793266_1_901 | -
Maltodextrin glucosidase (maltotriose) | H2O + Maltotriose → D-Glucose + Maltose | cytosol | 3.2.1.20 | NZ_LR793266_1_1218 | -
Alpha-amylase (periplasm) | 1,4-alpha-D-glucan → Maltohexaose | periplasm | - | - | -
Arbutin 6-phosphate glucohydrolase | Arbutin 6-phosphate + H2O → D-Glucose 6-phosphate + Hydroquinone | cytosol | 3.2.1.86 | - | -
N-acetylmuramate 6-phosphate hydrolase | N-acetylmuramate 6-phosphate + H2O → N-Acetyl-D-glucosamine 6-phosphate + D-Lactate | cytosol | 4.2.1.126 | - | -
N-acetylglucosamine-6-phosphate deacetylase | N-Acetyl-D-glucosamine 6-phosphate + H2O → Acetate + D-Glucosamine 6-phosphate | cytosol | 3.5.1.25 | NZ_LR793266_1_415 | -
Glucosamine-6-phosphate deaminase | D-Glucosamine 6-phosphate + H2O → D-Fructose 6-phosphate + Ammonium | cytosol | 3.5.99.6 | NZ_LR793266_1_446 | -
D-fructose 6-phosphate phosphatase | D-Fructose 6-phosphate + H2O → D-Fructose + Phosphate | cytosol | - | NZ_LR793266_1_866 | -
Hexokinase (D-fructose:ATP) | ATP + D-Fructose → ADP + D-Fructose 6-phosphate + H+ | cytosol | 2.7.1.4 | NZ_LR793266_1_1634 | -
Mannitol-1-phosphate 5-dehydrogenase | D-Mannitol 1-phosphate + Nicotinamide adenine dinucleotide ⇌ D-Fructose 6-phosphate + H+ + Nicotinamide adenine dinucleotide - reduced | cytosol | 1.1.1.17 | - | -
Mannose-6-phosphate isomerase | D-Mannose 6-phosphate ⇌ D-Fructose 6-phosphate | cytosol | 5.3.1.8 | NZ_LR793266_1_1175 or NZ_LR793266_1_1633 | -
N-acetylmannosamine 6-phosphate epimerase | N-Acetyl-D-mannosamine 6-phosphate ⇌ N-Acetyl-D-glucosamine 6-phosphate | cytosol | 5.1.3.9 | - | -
Aldehyde dehydrogenase (butanal, NAD) | Butanal + H2O + Nicotinamide adenine dinucleotide → Butyrate (n-C4:0) + 2 H+ + Nicotinamide adenine dinucleotide - reduced | cytosol | - | - | -
N-acetyl-D-mannosamine kinase | N-Acetyl-D-mannosamine + ATP → N-Acetyl-D-mannosamine 6-phosphate + ADP + H+ | cytosol | 2.7.1.60 | NZ_LR793266_1_606 | -
L-fucose isomerase | D Arabinose ⇌ D-Ribulose | cytosol | 5.3.1.3 | NZ_LR793266_1_43 | -
6-phospho-beta-glucosidase | H2O + 6pgg c → D-Glucose 6-phosphate + D-Glucose | cytosol | - | - | -
3,5-cyclic-nucleotide phosphodiesterase | H2O + Cyclic diguanosine monophosphate → H+ + 5-Phosphoguanylyl(3->5)guanosine | cytosol | - | NZ_LR793266_1_962 | -
2,4-dihydroxyhept-2-ene-1,7-dioic acid aldolase | 2,4-Dihydroxyhept-2-enedioate → Pyruvate + Succinic semialdehyde | cytosol | 4.1.2.52 | - | -
Methylisocitrate lyase | Methylisocitrate ⇌ Pyruvate + Succinate | cytosol | 4.1.3.30 | - | -
Deoxyribokinase | ATP + Deoxyribose → 2-Deoxy-D-ribose 5-phosphate + ADP + H+ | cytosol | 2.7.1.15 | - | -
Deoxyribose-phosphate aldolase | 2-Deoxy-D-ribose 5-phosphate → Acetaldehyde + Glyceraldehyde 3-phosphate | cytosol | 4.1.2.4 | NZ_LR793266_1_1059 | -
Aldehyde dehydrogenase (acetaldehyde, NAD) | Acetaldehyde + H2O + Nicotinamide adenine dinucleotide → Acetate + 2 H+ + Nicotinamide adenine dinucleotide - reduced | cytosol | 1.2.1.5 | NZ_LR793266_1_680 | -
Tagatose-bisphosphate aldolase | D-Tagatose 1,6-biphosphate ⇌ Dihydroxyacetone phosphate + Glyceraldehyde 3-phosphate | cytosol | 4.1.2.40 | - | -
Glycerol-3-phosphate dehydrogenase (NADP) | Glycerol 3-phosphate + Nicotinamide adenine dinucleotide phosphate ⇌ Dihydroxyacetone phosphate + H+ + Nicotinamide adenine dinucleotide phosphate - reduced | cytosol | 1.1.1.94 | NZ_LR793266_1_1725 | -
Rhamnulose-1-phosphate aldolase | L-Rhamnulose 1-phosphate ⇌ Dihydroxyacetone phosphate + L-Lactaldehyde | cytosol | 4.1.2.19 | - | -
Phosphopentomutase 2 (deoxyribose) | 2-Deoxy-D-ribose 1-phosphate ⇌ 2-Deoxy-D-ribose 5-phosphate | cytosol | 5.4.2.7 | NZ_LR793266_1_845 | -
Fatty acid oxidation (Butanoyl-CoA ) | Butanoyl-CoA + Flavin adenine dinucleotide oxidized + H2O + Nicotinamide adenine dinucleotide → Acetoacetyl-CoA + Flavin adenine dinucleotide reduced + H+ + Nicotinamide adenine dinucleotide - reduced | cytosol | - | - | -
Beta-fructofuranosidase | H2O + Sucrose 6-phosphate → D-Fructose + D-Glucose 6-phosphate | cytosol | 3.2.1.26 | NZ_LR793266_1_1636 | -
Fructose-1-phosphate kinase | ATP + D-Fructose 1-phosphate → ADP + D-Fructose 1,6-bisphosphate + H+ | cytosol | 2.7.1.56 | NZ_LR793266_1_317 | -
Glycerol-3-phosphatase | Glycerol 3-phosphate + H2O → Glycerol + Phosphate | cytosol | 3.1.3.21 | NZ_LR793266_1_866 | -
Glycerol dehydrogenase | Glycerol + Nicotinamide adenine dinucleotide → Dihydroxyacetone + H+ + Nicotinamide adenine dinucleotide - reduced | cytosol | 1.1.1.6 | NZ_LR793266_1_1226 | -
Dihydroxyacetone phosphotransferase | Dihydroxyacetone + Phosphoenolpyruvate → Dihydroxyacetone phosphate + Pyruvate | cytosol | 2.7.1.121 | NZ_LR793266_1_1229 and NZ_LR793266_1_1230 | -
D-galactose 1-phosphatase | Alpha-D-Galactose 1-phosphate + H2O → D-Galactose + Phosphate | periplasm | 3.1.3.94 | - | -
Aldose-1-epimerase | Beta D-Galactose → D-Galactose | periplasm | 5.1.3.3 | NZ_LR793266_1_1213 | -
A-galactosidase (melibiose) | H2O + Melibiose → D-Galactose + D-Glucose | cytosol | 3.2.1.22 | - | -
Galactokinase | ATP + D-Galactose ⇌ ADP + Alpha-D-Galactose 1-phosphate + H+ | cytosol | 2.7.1.6 | NZ_LR793266_1_1216 | -
Galactitol-1-phosphate dehydrogenase | Galactitol 1-phosphate + Nicotinamide adenine dinucleotide ⇌ H+ + Nicotinamide adenine dinucleotide - reduced + D-Tagatose 6-phosphate | cytosol | 1.1.1.251, 1.1.1. | - | -
Phosphofructokinase | ATP + D-Tagatose 6-phosphate → ADP + H+ + D-Tagatose 1,6-biphosphate | cytosol | 2.7.1.56 | NZ_LR793266_1_765 | -
3-hydroxyadipyl-CoA dehydrogenase (NAD+) | (3S)-3-Hydroxyadipyl-CoA + Nicotinamide adenine dinucleotide ⇌ H+ + Nicotinamide adenine dinucleotide - reduced + 3-Oxoadipyl-CoA | cytosol | 1.1.1.35 | - | -
Hydroxypyruvate reductase (NADH) | H+ + Hydroxypyruvate + Nicotinamide adenine dinucleotide - reduced → (R)-Glycerate + Nicotinamide adenine dinucleotide | cytosol | 1.1.1.81 | - | -
Tartronate semialdehyde reductase | 2-Hydroxy-3-oxopropanoate + H+ + Nicotinamide adenine dinucleotide - reduced ⇌ (R)-Glycerate + Nicotinamide adenine dinucleotide | cytosol | 1.1.1.60 | - | -
Ketoinositol reductase | Myo-Inositol + Nicotinamide adenine dinucleotide phosphate ⇌ H+ + Nicotinamide adenine dinucleotide phosphate - reduced + 2-Inosose | cytosol | - | NZ_LR793266_1_1227 | -
B-galactosidase | H2O + Lactose → D-Galactose + D-Glucose | cytosol | 3.2.1.23 | NZ_LR793266_1_1211 | -
Methylmalonyl-CoA mutase | Succinyl-CoA → (S)-Methylmalonyl-CoA | cytosol | - | - | -
2-Oxobutanoate formate lyase | 2-Oxobutanoate + Coenzyme A → Formate + Propanoyl-CoA | cytosol | 2.3.1.54 | NZ_LR793266_1_1538 or (NZ_LR793266_1_1538 and NZ_LR793266_1_1560) | -
2-methylcitrate synthase | H2O + Oxaloacetate + Propanoyl-CoA → 2-Methylcitrate + Coenzyme A + H+ | cytosol | 2.3.3.5 | - | -
Pyruvate synthase | 2-Oxobutanoate + Coenzyme A + Ferredoxin (oxidized form 4:2) ⇌ CO2 + H+ + Propanoyl-CoA + Ferredoxin (reduced form 4:2) | cytosol | - | - | -
4-methyl-2-oxopentaoate dehydrogenase (ferredoxin) | 4-Methyl-2-oxopentanoate + Coenzyme A + Ferredoxin (oxidized form 4:2) ⇌ CO2 + H+ + Isovaleryl-CoA + Ferredoxin (reduced form 4:2) | cytosol | - | - | -
3-methyl-2-oxobutanoate dehydrogenase (ferredoxin) | 3-Methyl-2-oxobutanoate + Coenzyme A + Ferredoxin (oxidized form 4:2) ⇌ CO2 + H+ + Isobutyryl-CoA + Ferredoxin (reduced form 4:2) | cytosol | - | - | -
3-methyl-2-oxopentanoate dehydrogenase (ferredoxin) | (S)-3-Methyl-2-oxopentanoate + Coenzyme A + Ferredoxin (oxidized form 4:2) ⇌ CO2 + H+ + 2-Methylbutanoyl-CoA + Ferredoxin (reduced form 4:2) | cytosol | - | - | -
Phosphate acetyltransferase | Phosphate + Propanoyl-CoA → Coenzyme A + Propanoyl phosphate | cytosol | 2.3.1.8 | NZ_LR793266_1_1332 | -
Propionate kinase | ADP + Propanoyl phosphate ⇌ ATP + Propionate (n-C3:0) | cytosol | 2.7.2.15 | NZ_LR793266_1_1750 | -
Acetate-CoA ligase (ADP-forming) | ATP + Coenzyme A + Propionate (n-C3:0) → ADP + Phosphate + Propanoyl-CoA | cytosol | 6.2.1.13 | - | -
2-oxopent-4-enoate hydratase | H2O + 2-Oxopent-4-enoate → 4-Hydroxy-2-oxopentanoate | cytosol | 4.2.1.80 | - | -
4-hydroxy-2-oxopentanoate aldolase | 4-Hydroxy-2-oxopentanoate → Acetaldehyde + Pyruvate | cytosol | 4.1.3.39 | - | -
Phenylacetate-CoA ligase | ATP + Coenzyme A + Phenylacetic acid → AMP + Phenylacetyl-CoA + Diphosphate | cytosol | 6.2.1.30 | NZ_LR793266_1_1146 | -
Phosphoglycolate phosphatase | 2-Phosphoglycolate + H2O → Glycolate + Phosphate | cytosol | 3.1.3.18 | NZ_LR793266_1_1389 or NZ_LR793266_1_300 or NZ_LR793266_1_622 or NZ_LR793266_1_949 | -
Glycolate oxidase | Glycolate + Ubiquinone-8 → Glyoxylate + Ubiquinol-8 | cytosol | - | - | -
Glycine transaminase | L-Glutamate + Glyoxylate → 2-Oxoglutarate + Glycine | cytosol | 2.6.1.44 | - | -
Glycolate oxidase | Glycolate + Menaquinone 8 → Glyoxylate + Menaquinol 8 | cytosol | - | - | -
Glycolate oxidase | 2-Demethylmenaquinone 8 + Glycolate → 2-Demethylmenaquinol 8 + Glyoxylate | cytosol | - | - | -
Phosphomannomutase | D-Mannose 1-phosphate ⇌ D-Mannose 6-phosphate | cytosol | 5.4.2.8 | NZ_LR793266_1_1071 | -
Mannose 6-phosphate phosphatase | H2O + D-Mannose 6-phosphate → D-Mannose + Phosphate | cytosol | - | NZ_LR793266_1_708 or NZ_LR793266_1_866 | -
Hexokinase (D-mannose:ATP) | ATP + D-Mannose → ADP + H+ + D-Mannose 6-phosphate | cytosol | 2.7.1.7 | - | -
Phosphopentomutase | Alpha-D-Ribose 1-phosphate ⇌ Alpha-D-Ribose 5-phosphate | cytosol | 5.4.2, 5.4.2.2, 5.4.2.7 | NZ_LR793266_1_845 | -
Ribose 5-phosphate phosphatase | H2O + Alpha-D-Ribose 5-phosphate → Phosphate + D-Ribose | cytosol | - | NZ_LR793266_1_866 | -
Ribose 5-phosphate phosphatase | H2O + Alpha-D-Ribose 5-phosphate → Phosphate + D-Ribose | periplasm | - | - | -
L-rhamnose isomerase | L-Rhamnose ⇌ L-Rhamnulose | cytosol | 5.3.1.14 | - | -
Rhamnulokinase | ATP + L-Rhamnulose → ADP + H+ + L-Rhamnulose 1-phosphate | cytosol | 2.7.1.5 | - | -
Sucrose hydrolyzing enzyme | H2O + Sucrose → D-Fructose + D-Glucose | cytosol | 3.2.1.48 | NZ_LR793266_1_1129 or NZ_LR793266_1_1218 or NZ_LR793266_1_1636 | -
Xylose isomerase | D-Xylose ⇌ D-Xylulose | cytosol | 5.3.1.5 | - | -
Xylulokinase | ATP + D-Xylulose → ADP + H+ + D-Xylulose 5-phosphate | cytosol | 2.7.1.17 | - | -

Genes: NZ_LR793266_1_1407, NZ_LR793266_1_415, NZ_LR793266_1_680, NZ_LR793266_1_901, NZ_LR793266_1_606, NZ_LR793266_1_43, NZ_LR793266_1_962, NZ_LR793266_1_1229, NZ_LR793266_1_1230, NZ_LR793266_1_1059, NZ_LR793266_1_866, NZ_LR793266_1_1636, NZ_LR793266_1_317, NZ_LR793266_1_1725, NZ_LR793266_1_446, NZ_LR793266_1_1216, NZ_LR793266_1_1213, NZ_LR793266_1_1226, NZ_LR793266_1_1634, NZ_LR793266_1_1227, NZ_LR793266_1_1211, NZ_LR793266_1_1175, NZ_LR793266_1_1633, NZ_LR793266_1_1218, NZ_LR793266_1_902, NZ_LR793266_1_708, NZ_LR793266_1_1538, NZ_LR793266_1_1560, NZ_LR793266_1_1146, NZ_LR793266_1_765, NZ_LR793266_1_1389, NZ_LR793266_1_300, NZ_LR793266_1_622, NZ_LR793266_1_949, NZ_LR793266_1_694, NZ_LR793266_1_1071, NZ_LR793266_1_1750, NZ_LR793266_1_845, NZ_LR793266_1_1332, NZ_LR793266_1_1129, NZ_LR793266_1_1776, NZ_LR793266_1_1214, NZ_LR793266_1_797